The Consensus Genome-Scale Metabolic Model of Yeast (rpazuki/Organisms-Of-Interest): Valine, leucine and isoleucine degradation
Organism: an organism or community that the file does not name
49 reactions and 16 genes.

reaction | equation | compartment | EC | gene rule | PMID
2-oxo-4-methyl-3-carboxypentanoate decarboxylation | (2S)-2-isopropyl-3-oxosuccinate + H+ -> 4-methyl-2-oxopentanoate + CO2 | cytoplasm | 2.6.1.42 | YHR208W | -
leucine transaminase | 2-oxoglutarate + L-leucine <-> 4-methyl-2-oxopentanoate + L-glutamate | cytoplasm | 2.6.1.42 | YHR208W | 9748245
isoleucine transaminase | 2-oxoglutarate + L-isoleucine <-> (S)-3-methyl-2-oxopentanoate + L-glutamate | cytoplasm | 2.6.1.42 | YHR208W | 8798704
valine transaminase | 2-oxoglutarate + L-valine <-> 3-methyl-2-oxobutanoate + L-glutamate | cytoplasm | 2.6.1.42 | YHR208W | 9748245
2-oxo-4-methyl-3-carboxypentanoate decarboxylation | (2S)-2-isopropyl-3-oxosuccinate + H+ -> 4-methyl-2-oxopentanoate + CO2 | mitochondrion | 2.6.1.42 | YHR208W | -
leucine transaminase | 2-oxoglutarate + L-leucine <-> 4-methyl-2-oxopentanoate + L-glutamate | mitochondrion | 2.6.1.42 | YHR208W | 8798704
isoleucine transaminase | 2-oxoglutarate + L-isoleucine <-> (S)-3-methyl-2-oxopentanoate + L-glutamate | mitochondrion | 2.6.1.42 | YHR208W | 8798704
valine transaminase, mitochondiral | 2-oxoglutarate + L-valine <-> 3-methyl-2-oxobutanoate + L-glutamate | mitochondrion | 2.6.1.42 | YHR208W | 9748245
4-aminobutyrate transaminase | 2-oxoglutarate + gamma-aminobutyrate -> L-glutamate + succinic semialdehyde | cytoplasm | 2.6.1.19 | YGR019W or YGR019W | 10590462
acetyl-CoA C-acyltransferase (palmitoyl-CoA) | 3-oxooctadecanoyl-CoA + CoA -> acetyl-CoA + palmitoyl-CoA | peroxisome | 2.3.1.16 | YIL160C | -
acetyl-CoA C-acyltransferase (tetracosanoyl-CoA) | 3-oxohexacosanoyl-CoA + CoA -> acetyl-CoA + tetracosanoyl-CoA | peroxisome | 2.3.1.16 | YIL160C | -
acetyl-CoA C-acyltransferase (myristoyl-CoA) | 3-oxopalmitoyl-CoA + CoA -> acetyl-CoA + myristoyl-CoA | peroxisome | 2.3.1.16 | YIL160C | -
acetyl-CoA C-acetyltransferase | 2 acetyl-CoA <-> acetoacetyl-CoA + CoA | cytoplasm | 2.3.1.9 | YPL028W | -
hydroxymethylglutaryl CoA synthase | acetoacetyl-CoA + acetyl-CoA + H2O -> 3-hydroxy-3-methylglutaryl-CoA + CoA + H+ | cytoplasm | 2.3.3.10 | YML126C | -
acetyl-CoA C-acyltransferase (lauroyl-CoA) | 3-oxotetradecanoyl-CoA + CoA -> acetyl-CoA + lauroyl-CoA | peroxisome | 2.3.1.16 | YIL160C | -
acetyl-CoA C-acyltransferase (octanoyl-CoA) | 3-oxodecanoyl-CoA + CoA -> acetyl-CoA + octanoyl-CoA | peroxisome | 2.3.1.16 | YIL160C | -
acetyl-CoA C-acyltransferase (decanoyl-CoA) | 3-oxolauroyl-CoA + CoA -> acetyl-CoA + decanoyl-CoA | peroxisome | 2.3.1.16 | YIL160C | -
aldehyde dehydrogenase (acetaldehyde, NADP) | acetaldehyde + H2O + NADP(+) -> acetate + 2 H+ + NADPH | cytoplasm | 1.2.1.4 | YER073W or YER073W or YER073W | 15256563
aldehyde dehydrogenase (acetylaldehyde, NAD) | acetaldehyde + H2O + NAD -> acetate + 2 H+ + NADH | mitochondrion | 1.2.1.5 | YER073W or YER073W or YER073W | 15256563
aldehyde dehydrogenase (acetylaldehyde, NADP) | acetaldehyde + H2O + NADP(+) -> acetate + 2 H+ + NADPH | mitochondrion | 1.2.1.5 | YER073W or YER073W or YER073W | 15256563
aldehyde dehydrogenase (indole-3-acetaldehyde, NAD) | H2O + indol-3-ylacetaldehyde + NAD -> 2 H+ + indole-3-acetate + NADH | mitochondrion | 1.2.1.5 | YER073W or YER073W or YER073W | -
aldehyde dehydrogenase (indole-3-acetaldehyde, NADP) | H2O + indol-3-ylacetaldehyde + NADP(+) -> 2 H+ + indole-3-acetate + NADPH | cytoplasm | 1.2.1.4 | YER073W or YER073W or YER073W | -
aldehyde dehydrogenase (indole-3-acetaldehyde, NADP) | H2O + indol-3-ylacetaldehyde + NADP(+) -> 2 H+ + indole-3-acetate + NADPH | mitochondrion | 1.2.1.5 | YER073W or YER073W or YER073W | 9675847
Aminobutyraldehyde dehydrogenase | 4-aminobutanal + H2O + NAD -> gamma-aminobutyrate + 2 H+ + NADH | mitochondrion | 1.2.1.5 | YER073W or YER073W or YER073W | -
glycine cleavage system | L-glycine + NAD + THF -> 5,10-methylenetetrahydrofolate + ammonium + CO2 + NADH | mitochondrion | 1.4.4.2, 1.8.1.4, 2.1.2.10 | (YAL044C and YDR019C and YFL018C and YMR189W) or (YAL044C and YDR019C and YFL018C and YMR189W) | -
pyruvate dehydrogenase | CoA + NAD + pyruvate -> acetyl-CoA + CO2 + NADH | mitochondrion | 1.2.4.1, 1.8.1.4, 2.3.1.12 | YBR221C and YER178W and YFL018C and YGR193C and YNL071W | 8433986
acetyl-CoA C-acetyltransferase | 2 acetyl-CoA <-> acetoacetyl-CoA + CoA | mitochondrion | 2.3.1.9 | YPL028W | -
hydroxymethylglutaryl CoA synthase | acetoacetyl-CoA + acetyl-CoA + H2O -> 3-hydroxy-3-methylglutaryl-CoA + CoA + H+ | mitochondrion | 2.3.3.10 | YML126C | -
tetrahydrofolate aminomethyltransferase | 5,10-methenyl-THF + H2O -> 5-formyltetrahydrofolic acid + H+ | mitochondrion | 1.4.4.2, 1.8.1.4, 2.1.2.10 | (YAL044C and YDR019C and YFL018C and YMR189W) or (YAL044C and YDR019C and YFL018C and YMR189W) | -
acetyl-CoA C-acyltransferase (acetyl-CoA) | CoA + acetoacetyl-CoA -> 2 acetyl-CoA | peroxisome | 2.3.1.16 | YIL160C | 12697341
acetyl-CoA C-acyltransferase (butanoyl-CoA) | CoA + 3-oxohexanoyl-CoA -> acetyl-CoA + butanoyl-CoA | peroxisome | 2.3.1.16 | YIL160C | 12697341
acetyl-CoA C-acyltransferase (hexanoyl-CoA) | CoA + 3-oxooctanoyl-CoA -> acetyl-CoA + hexanoyl-CoA | peroxisome | 2.3.1.16 | YIL160C | 12697341
acetyl-CoA C-acyltransferase (stearoyl-CoA) | CoA + 3-oxoicosanoyl-CoA -> acetyl-CoA + stearoyl-CoA | peroxisome | 2.3.1.16 | YIL160C | 12697341
acetyl-CoA C-acyltransferase (icosanoyl-CoA) | CoA + 3-oxodocosanoyl-CoA -> acetyl-CoA + icosanoyl-CoA | peroxisome | 2.3.1.16 | YIL160C | 12697341
acetyl-CoA C-acyltransferase (docosanoyl-CoA) | CoA + 3-oxotetracosanoyl-CoA -> acetyl-CoA + docosanoyl-CoA | peroxisome | 2.3.1.16 | YIL160C | 12697341
acetyl-CoA C-acyltransferase (cis-tetradec-7-enoyl-CoA) | CoA + 3-oxo-cis-hexadec-9-enoyl-CoA -> acetyl-CoA + cis-tetradec-7-enoyl-CoA | peroxisome | 2.3.1.16 | YIL160C | 12697341
acetyl-CoA C-acyltransferase (cis-dodec-5-enoyl-CoA) | CoA + 3-oxo-cis-tetradec-7-enoyl-CoA -> acetyl-CoA + cis-dodec-5-enoyl-CoA | peroxisome | 2.3.1.16 | YIL160C | 12697341
acetyl-CoA C-acyltransferase (cis-dec-3-enoyl-CoA) | CoA + 3-oxo-cis-dodec-5-enoyl-CoA -> acetyl-CoA + cis-dec-3-enoyl-CoA | peroxisome | 2.3.1.16 | YIL160C | 12697341
acetyl-CoA C-acyltransferase (cis-hexadec-7-enoyl-CoA) | CoA + 3-oxo-cis-octadec-9-enoyl-CoA -> acetyl-CoA + cis-hexadec-7-enoyl-CoA | peroxisome | 2.3.1.16 | YIL160C | 12697341
acetyl-CoA C-acyltransferase (cis-tetradec-5-enoyl-CoA) | CoA + 3-oxo-cis-hexadec-7-enoyl-CoA -> acetyl-CoA + cis-tetradec-5-enoyl-CoA | peroxisome | 2.3.1.16 | YIL160C | 12697341
acetyl-CoA C-acyltransferase (cis-dodec-3-enoyl-CoA) | CoA + 3-oxo-cis-tetradec-5-enoyl-CoA -> acetyl-CoA + cis-dodec-3-enoyl-CoA | peroxisome | 2.3.1.16 | YIL160C | 12697341
glycine-cleavage complex (lipoamide) | H+ + L-glycine + lipoamide -> CO2 + S(8)-aminomethyldihydrolipoamide | mitochondrion | 1.4.4.2, 1.8.1.4, 2.1.2.10 | (YAL044C and YDR019C and YFL018C and YMR189W) or (YAL044C and YDR019C and YFL018C and YMR189W) | -
glycine-cleavage system (lipoamide) | S(8)-aminomethyldihydrolipoamide + THF -> 5,10-methylenetetrahydrofolate + ammonium + dihydrolipoamide | mitochondrion | 1.4.4.2, 1.8.1.4, 2.1.2.10 | (YAL044C and YDR019C and YFL018C and YMR189W) or (YAL044C and YDR019C and YFL018C and YMR189W) | -
glycine-cleavage complex (lipoamide) | dihydrolipoamide + NAD -> H+ + lipoamide + NADH | mitochondrion | 1.2.4.2, 1.4.4.2, 1.8.1.4, 2.1.2.10, 2.3.1.61 | (YAL044C and YDR019C and YFL018C and YMR189W) or (YDR148C and YFL018C and YIL125W) or (YAL044C and YDR019C and YFL018C and YMR189W) | -
oxoglutarate dehydrogenase (lipoamide) | 2-oxoglutarate + H+ + lipoamide -> CO2 + S(8)-succinyldihydrolipoamide | mitochondrion | 1.2.4.2, 1.8.1.4, 2.3.1.61 | YDR148C and YFL018C and YIL125W | 10224250
oxoglutarate dehydrogenase (dihydrolipoamide S-succinyltransferase) | CoA + S(8)-succinyldihydrolipoamide -> dihydrolipoamide + succinyl-CoA | mitochondrion | 1.2.4.2, 1.8.1.4, 2.3.1.61 | YDR148C and YFL018C and YIL125W | 2178788
glycine-cleavage complex (lipoylprotein) | H+ + L-glycine + lipoylprotein -> CO2 + S(8)-aminomethyldihydrolipoylprotein | mitochondrion | 1.4.4.2, 1.8.1.4, 2.1.2.10 | (YAL044C and YDR019C and YFL018C and YMR189W) or (YAL044C and YDR019C and YFL018C and YMR189W) | -
glycine-cleavage complex (lipoylprotein) | S(8)-aminomethyldihydrolipoylprotein + THF -> 5,10-methylenetetrahydrofolate + ammonium + dihydrolipoylprotein | mitochondrion | 1.4.4.2, 1.8.1.4, 2.1.2.10 | (YAL044C and YDR019C and YFL018C and YMR189W) or (YAL044C and YDR019C and YFL018C and YMR189W) | -
glycine-cleavage complex (lipoylprotein) | dihydrolipoylprotein + NAD -> H+ + lipoylprotein + NADH | mitochondrion | 1.4.4.2, 1.8.1.4, 2.1.2.10 | (YAL044C and YDR019C and YFL018C and YMR189W) or (YAL044C and YDR019C and YFL018C and YMR189W) | -

Genes: YHR208W, YGR019W, YIL160C, YPL028W, YER073W, YAL044C, YDR019C, YFL018C, YMR189W, YDR148C, YIL125W, YML126C, YBR221C, YER178W, YGR193C, YNL071W